Starch and sucrose metabolism in Enterococcus faecalis RMC5
Subsystem of AGORA2 Enterococcus faecalis RMC5, a genome-scale metabolic model of Enterococcus faecalis RMC5, version 2.01. It holds 10 reactions and 11 genes.

1. 1,4-beta-D-Glucan glucohydrolase (BGLA), EC 3.2.1.21
   cellobiose + Water -> 2 D-glucose  (cytosol)
   Genes: WMI_RS07785 or WMI_RS08970 or WMI_RS08995 or WMI_RS10450
   MetaNetX MNXR6106

2. beta-glucosidase (methyl-alpha-D-glucoside) (MADGBG), EC 3.2.1.21
   Water + alpha-Methyl-D-glucoside <-> D-glucose + methanol  (cytosol)
   Genes: WMI_RS07785 or WMI_RS10450 or WMI_RS08995 or WMI_RS08970
   MetaNetX MNXR94312

3. beta-glucosidase (MBDGBG), EC 3.2.1.21
   Water + beta-Methylglucoside <-> D-glucose + methanol  (cytosol)
   Genes: WMI_RS07785 or WMI_RS08995 or WMI_RS10450 or WMI_RS08970
   MetaNetX MNXR94313

4. Maltose phosphorylase (MLTP4), EC 2.4.1.8
   Maltose + hydrogenphosphate <-> beta D-Glucose 1-phosphate + D-glucose  (cytosol)
   Genes: WMI_RS07475 and unknown gene
   MetaNetX MNXR93724

5. alpha,alpha-Trehalose:orthophosphate beta-D-glucosyltransferase (TREGLUDR2), EC 2.4.1.64
   hydrogenphosphate + Trehalose <-> beta D-Glucose 1-phosphate + D-glucose  (cytosol)
   Genes: WMI_RS07475 and unknown gene
   MetaNetX MNXR93767

6. beta-fructofuranosidase (FFSD), EC 3.2.1.26
   Water + Sucrose 6-phosphate -> D-Fructose + D-Glucose 6-phosphate  (cytosol)
   MetaNetX MNXR82862

7. trehalose 6-phosphate:phosphate b-D-glucosyltransferase (TRE6PPGT), EC 2.4.1.216
   hydrogenphosphate + alpha,alpha-Trehalose 6-phosphate <-> D-Glucose 1-phosphate + D-Glucose 6-phosphate  (cytosol)
   Genes: WMI_RS16295
   MetaNetX MNXR70913

8. Alpha-Glucosidase (MALT), EC 3.2.1.20
   Water + Maltose -> 2 D-glucose  (cytosol)
   Genes: WMI_RS09535 or WMI_RS11550
   KEGG R00028; MetaNetX MNXR101350

9. maltose-6-phosphate hydrolase (MALT6PH), EC 3.2.1.122
   Water + Maltose 6-phosphate -> D-Glucose 6-phosphate + D-glucose  (cytosol)
   MetaNetX MNXR93691

10. maltose O-acetyltransferase (MALTATr), EC 2.3.1.79
   Acetyl-CoA + Maltose <-> Acetyl-maltose + Coenzyme A  (cytosol)
   Genes: WMI_RS08095 or WMI_RS04625 or WMI_RS15345
   MetaNetX MNXR3392

Genes: WMI_RS07785, WMI_RS08970, WMI_RS08995, WMI_RS10450, WMI_RS09535, WMI_RS11550, WMI_RS08095, WMI_RS04625, WMI_RS15345, WMI_RS07475, WMI_RS16295